ModelinRefCondition_pre8 (SystemsBioinformatics/cbmpy): Oxidative Phosphorylation
Organism: an organism or community that the file does not name
16 reactions.
The model file names no subsystems; reactions are grouped by the subsystem or pathway that their identifiers have in BiGG, VMH, KEGG or MetaCyc, so a group may be only a fragment of its pathway.

1. ATP synthase (four protons for one ATP) (periplasm), EC 3.6.3.14
   3 ADP [cytosol] + 3 Phosphate [cytosol] + 14 H+ [periplasm] -> 3 ATP [cytosol] + 11 H+ [cytosol] + 3 H2O [cytosol]

2. NAD(P)H dehydrogenase (plastoquinone-8 & 3 protons) (tilacoide)
   4 H+ [cytosol] + NADPH [cytosol] + Plastoquinone [thylakoid lumen] -> NADP+ [cytosol] + 3 H+ [thylakoid lumen] + Plastoquinol [thylakoid lumen]

3. NAD transhydrogenase, EC 1.6.1.1, 1.6.1.2, 1.6.1.3
   NAD+ + NADPH -> NADH + NADP+  (cytosol)

4. thioredoxin reductase (NADPH), EC 1.6.4.5, 1.8.1.9
   H+ + NADPH + Oxidized thioredoxin -> NADP+ + Reduced thioredoxin  (cytosol)

5. NAD(P)H dehydrogenase (plastoquinone-8 & 3 protons) (tilacoide)
   4 H+ [cytosol] + NADH [cytosol] + Plastoquinone [thylakoid lumen] -> NAD+ [cytosol] + 3 H+ [thylakoid lumen] + Plastoquinol [thylakoid lumen]

6. Succinate dehyrdogenase
   Ubiquinone-8 [cytosol] + FADH2 [extracellular space] <-> Ubiquinol-8 [cytosol] + FAD [cytosol]

7. ATP synthetase(u)
   3 ADP [cytosol] + 3 Phosphate [cytosol] + 14 H+ [thylakoid lumen] -> 3 ATP [cytosol] + 11 H+ [cytosol] + 3 H2O [cytosol]

8. NADH dehydrogenase 2 (plastoquinone-8) (tilacoide)
   H+ [cytosol] + NADH [cytosol] + Plastoquinone [thylakoid lumen] -> NAD+ [cytosol] + Plastoquinol [thylakoid lumen]

9. NADH dehydrogenase (ubiquinone-8 )
   H+ + NADH + Ubiquinone-8 -> NAD+ + Ubiquinol-8  (cytosol)

10. NAD(P)H dehydrogenase (plastoquinone-8 & 3 protons) (periplasm)
   4 H+ [cytosol] + NADPH [cytosol] + Plastoquinone [periplasm] -> NADP+ [cytosol] + 3 H+ [periplasm] + Plastoquinol [periplasm]

11. cytochrome b6/f complex periplasm
   2 H+ [cytosol] + Plastoquinol [periplasm] + 2 Ferricytochrome c6 [periplasm] -> 4 H+ [periplasm] + Plastoquinone [periplasm] + 2 Ferrocytochrome c6 [periplasm]

12. cytochrome c oxidase, synechocystis (2 protons)
   4 H+ [cytosol] + 2 Ferrocytochrome c6 [periplasm] + 0.5 O2 [periplasm] -> 2 H+ [periplasm] + 2 Ferricytochrome c6 [periplasm] + H2O [periplasm]

13. NAD(P)H dehydrogenase (plastoquinone-8 & 3 protons) (periplasm)
   4 H+ [cytosol] + NADH [cytosol] + Plastoquinone [periplasm] -> NAD+ [cytosol] + 3 H+ [periplasm] + Plastoquinol [periplasm]

14. cytochrome oxidase bd (plastocianine-8_ 2 protons) (periplasm)
   Plastoquinol + 0.5 O2 -> Plastoquinone + H2O  (periplasm)

15. cytochrome b6/f complex periplasm
   2 H+ [cytosol] + 2 Plastocyanin(Cu2+) [periplasm] + Plastoquinol [periplasm] -> 4 H+ [periplasm] + 2 Plastocyanin(Cu+) [periplasm] + Plastoquinone [periplasm]

16. cytochrome c oxidase, synechocystis (2 protons periplasm)
   4 H+ [cytosol] + 2 Plastocyanin(Cu+) [periplasm] + 0.5 O2 [periplasm] -> 2 H+ [periplasm] + 2 Plastocyanin(Cu2+) [periplasm] + H2O [periplasm]